Oxidative Phosphorylation in Nitrosospira multiformis Nl1
Subsystem of EMBL GEMs Nitrosospira multiformis Nl1, a genome-scale metabolic model of Nitrosospira multiformis Nl1. It holds 17 reactions and 23 genes.
The model file names no subsystems; reactions are grouped by the subsystem or pathway that their identifiers have in BiGG, VMH, KEGG or MetaCyc, so a group may be only a fragment of its pathway.

reaction | equation | compartment | EC | gene rule | PMID
Glycerol-3-phosphate dehydrogenase (ubiquinone-8) | Glycerol 3-phosphate + Ubiquinone-8 => Dihydroxyacetone phosphate + Ubiquinol-8 | cytosol | - | WP_074634240.1 | -
Glucose dehydrogenase (ubiquinone-8 as acceptor) (periplasm) | Ubiquinone-8 [cytosol] + D-Glucose [periplasm] + H2O [periplasm] => Ubiquinol-8 [cytosol] + D-Gluconate [periplasm] + H+ [periplasm] | several | - | WP_074631583.1 | -
NADH dehydrogenase (menaquinone-8 & 0 protons) | H+ + Menaquinone 8 + Nicotinamide adenine dinucleotide - reduced => Menaquinol 8 + Nicotinamide adenine dinucleotide | cytosol | - | WP_074632124.1 or WP_074633990.1 | -
NADH dehydrogenase (ubiquinone-8 ) | H+ + Nicotinamide adenine dinucleotide - reduced + Ubiquinone-8 => Nicotinamide adenine dinucleotide + Ubiquinol-8 | cytosol | - | WP_074633990.1 | -
NADPH Quinone Reductase (Ubiquinone-8) | H+ + Nicotinamide adenine dinucleotide phosphate - reduced + Ubiquinone-8 => Nicotinamide adenine dinucleotide phosphate + Ubiquinol-8 | cytosol | - | WP_074633435.1 | -
NADPH Quinone Reductase (Menaquinone-8) | H+ + Menaquinone 8 + Nicotinamide adenine dinucleotide phosphate - reduced => Menaquinol 8 + Nicotinamide adenine dinucleotide phosphate | cytosol | - | WP_074632124.1 | -
NAD transhydrogenase | Nicotinamide adenine dinucleotide + Nicotinamide adenine dinucleotide phosphate - reduced => Nicotinamide adenine dinucleotide - reduced + Nicotinamide adenine dinucleotide phosphate | cytosol | 1.6.1.3 | WP_074631731.1 and WP_074631732.1 | -
Nitrite Reductase (NADH) | 5 H+ + 3 Nicotinamide adenine dinucleotide - reduced + Nitrite => 2 H2O + 3 Nicotinamide adenine dinucleotide + Ammonium | cytosol | 1.7.1.4 | - | -
QRr | H+ + Nicotinamide adenine dinucleotide phosphate - reduced + Ubiquinone => Nicotinamide adenine dinucleotide phosphate + Ubiquinol | cytosol | - | WP_074632113.1 | -
Succinate dehydrogenase (irreversible) | Ubiquinone-8 + Succinate => Fumarate + Ubiquinol-8 | cytosol | - | WP_074633653.1 and WP_074633655.1 and WP_074633659.1 and WP_081346883.1 | -
NAD(P) transhydrogenase | Nicotinamide adenine dinucleotide - reduced [cytosol] + Nicotinamide adenine dinucleotide phosphate [cytosol] + 2 H+ [extracellular space] => 2 H+ [cytosol] + Nicotinamide adenine dinucleotide [cytosol] + Nicotinamide adenine dinucleotide phosphate - reduced [cytosol] | several | 1.6.1.1 | WP_074631731.1 and WP_074631732.1 | -
NAD(P) transhydrogenase (periplasm) | Nicotinamide adenine dinucleotide - reduced [cytosol] + Nicotinamide adenine dinucleotide phosphate [cytosol] + 2 H+ [periplasm] => 2 H+ [cytosol] + Nicotinamide adenine dinucleotide [cytosol] + Nicotinamide adenine dinucleotide phosphate - reduced [cytosol] | several | 1.6.1.1 | WP_074631731.1 and WP_074631732.1 | -
Thioredoxin reductase (NADPH) | H+ + Nicotinamide adenine dinucleotide phosphate - reduced + Oxidized thioredoxin => Nicotinamide adenine dinucleotide phosphate + Reduced thioredoxin | cytosol | 1.8.1.9 | WP_074630588.1 or WP_074630643.1 or WP_074634055.1 or (WP_074630588.1 and WP_074630643.1) or (WP_074630643.1 and WP_074633857.1) | -
CYO1b | 0.5 O2 + 2 Ferrocytochrome c C42H53FeN8O6S2 => H2O + 2 Ferricytochrome c | cytosol | - | WP_074630534.1 and WP_074630535.1 and WP_074631869.1 and WP_081346614.1 | -
CYO1 KT | 2 H+ [cytosol] + Ubiquinol-8 [cytosol] + 2 Ferricytochrome c [cytosol] => Ubiquinone-8 [cytosol] + 2 H+ [periplasm] + 2 Ferrocytochrome c C42H53FeN8O6S2 [cytosol] | several | - | WP_074631614.1 and WP_074631615.1 and WP_074631616.1 | -
NADH dehydrogenase (demethylmenaquinone-8 & 0 protons) | 2-Demethylmenaquinone 8 + H+ + Nicotinamide adenine dinucleotide - reduced => 2-Demethylmenaquinol 8 + Nicotinamide adenine dinucleotide | cytosol | - | WP_074633990.1 | -
Trimethylamine N-oxide reductase (demethylmenaquinol 8) | 2-Demethylmenaquinol 8 [cytosol] + H+ [extracellular space] + Trimethylamine N-oxide [extracellular space] => 2-Demethylmenaquinone 8 [cytosol] + H2O [extracellular space] + Trimethylamine [extracellular space] | several | - | - | -

Genes: WP_074630534.1, WP_074630535.1, WP_074631869.1, WP_081346614.1, WP_074631614.1, WP_074631615.1, WP_074631616.1, WP_074634240.1, WP_074631583.1, WP_074632124.1, WP_074633990.1, WP_074633435.1, WP_074631731.1, WP_074631732.1, WP_074632113.1, WP_074633653.1, WP_074633655.1, WP_074633659.1, WP_081346883.1, WP_074630588.1, WP_074630643.1, WP_074634055.1, WP_074633857.1